iCN718 strain model 470.1345: ASN transport
Organism: Acinetobacter baumannii strain 470.1345
3 reactions.

reaction | equation | compartment | EC | gene rule | PMID
ASNt2r: L asparagine reversible transport via proton symport | L-Asparagine [extracellular space] + H+ [extracellular space] → L-Asparagine [cytosol] + H+ [cytosol] | several | - | - | -
ASNabc: L-asparagine transport via ABC system | L-Asparagine [extracellular space] + ATP C10H12N5O13P3 [cytosol] + H2O [cytosol] → ADP C10H12N5O10P2 [cytosol] + L-Asparagine [cytosol] + H+ [cytosol] + Phosphate [cytosol] | several | - | - | -
ASNt4: L-asparagine transport in via sodium symport | L-Asparagine [extracellular space] + Sodium [extracellular space] → L-Asparagine [cytosol] + Sodium [cytosol] | several | - | - | -